AGORA2 Bacillus cereus VD214: Valine, leucine, and isoleucine metabolism
Organism: Bacillus cereus VD214
46 reactions and 64 genes.

1. (S)-2-methylbutanoyl-CoA:enzyme N6-(dihydrolipoyl)lysine S-(2-methylbutanoyl)transferase (2MEBCOADH), EC 2.3.1.168
   2-methylbutanoyl-CoA(4-) + dihydrolipoamide <=> S-(2-Methylbutanoyl)-dihydrolipoamide + Coenzyme A  (cytosol)
   Genes: IKI_RS18090

2. 3-methylbutanoyl-CoA:enzyme N6-(dihydrolipoyl)lysine (3MEBCOADH), EC 2.3.1.168
   dihydrolipoamide + Isovaleryl-CoA <=> S-(2-Methylbutanoyl)-dihydrolipoamide + Coenzyme A  (cytosol)
   Genes: IKI_RS18090

3. LPAMMBT2, EC 1.2.4.4
   2-Methyl-1-hydroxybutyl-TPP + lipoamide <=> S-(2-Methylbutanoyl)-dihydrolipoamide + Thiamine diphosphate  (cytosol)
   Genes: IKI_RS18100 and IKI_RS18095

4. Branched-chain alpha-keto acid dehydrogenase, E1 component, beta subunit (EC 1.2.4.4) (3MOBDC2)
   3-methyl-2-oxobutanoate + proton + Thiamine diphosphate => 2-Methyl-1-hydroxypropyl-TPP + Carbon dioxide  (cytosol)
   Genes: IKI_RS18100 and IKI_RS18095

5. LPAMMPT, EC 1.2.4.4
   2-Methyl-1-hydroxypropyl-TPP + lipoamide <=> S-(2-Methylpropanoyl)-dihydrolipoamide + Thiamine diphosphate  (cytosol)
   Genes: IKI_RS18095 and IKI_RS18100

6. 2-methylpropanoyl-coa[c]:enzyme N6-(dihydrolipoyl)lysine (DHLCOALT), EC 2.3.1.168
   dihydrolipoamide + isobutyryl-CoA(4-) <=> S-(2-Methylpropanoyl)-dihydrolipoamide + Coenzyme A  (cytosol)
   Genes: IKI_RS18090

7. 3 methyl 2 oxopentanoate decarboxylase (3MOPDC2), EC 1.2.4.4
   3-methyl-2-oxopentanoate + proton + Thiamine diphosphate => 2-Methyl-1-hydroxybutyl-TPP + Carbon dioxide  (cytosol)
   Genes: IKI_RS18100 and IKI_RS18095

8. 4-methyl-2-oxopentanoate decarboxylase (4MOPDC2), EC 1.2.4.4
   4-methyl-2-oxopentanoate + proton + Thiamine diphosphate => 3-Methyl-1-hydroxybutyl-TPP + Carbon dioxide  (cytosol)
   Genes: IKI_RS18100 and IKI_RS18095

9. LPAMMBT, EC 1.2.4.4
   3-Methyl-1-hydroxybutyl-TPP + lipoamide <=> S-(3-Methylbutanoyl)-dihydrolipoamide + Thiamine diphosphate  (cytosol)
   Genes: IKI_RS18100 and IKI_RS18095

10. (S)-2-Aceto-2-hydroxybutanoate pyruvate-lyase (carboxylating) (ACHBPL), EC 2.2.1.6
   2-Oxobutanoate + Hydroxy ethyl Thiamin diphosphate <=> (S)-2-Aceto-2-hydroxybutanoate + Thiamine diphosphate  (cytosol)
   Genes: 1053245.3.1631_6.peg or 1053245.3.1632_7.peg or 1053245.3.2014_6.peg or 1053245.3.2015_8.peg

11. (S)-2-Aceto-2-hydroxybutanoate isomerase (2AHBUTI), EC 1.1.1.86, 5.4.99.3
   (S)-2-Aceto-2-hydroxybutanoate <=> (R)-3-Hydroxy-3-methyl-2-oxopentanoate  (cytosol)
   Genes: (WP_000861155.1 or WP_001151721.1 or IKI_RS06310 or IKI_RS04450) or (WP_001151721.1 or WP_000861155.1 or IKI_RS06310 or IKI_RS04450)

12. (R)-2,3-Dihydroxy-3-methylpentanoate:NADP+ oxidoreductase (23DHMPO), EC 1.1.1.86
   (R)-2,3-Dihydroxy-3-methylpentanoate + Nicotinamide adenine dinucleotide phosphate <=> (R)-3-Hydroxy-3-methyl-2-oxopentanoate + proton + Nicotinamide adenine dinucleotide phosphate - reduced  (cytosol)
   Genes: (WP_000861155.1 or WP_001151721.1 or IKI_RS06310 or IKI_RS04450) or (WP_001151721.1 or WP_000861155.1 or IKI_RS06310 or IKI_RS04450)

13. ketol-acid reductoisomerase (2-Acetolactate) (KARA2), EC 1.1.1.86
   (S)-2-Aceto-2-hydroxybutanoate + proton + Nicotinamide adenine dinucleotide phosphate - reduced <=> (R)-2,3-Dihydroxy-3-methylpentanoate + Nicotinamide adenine dinucleotide phosphate  (cytosol)
   Genes: 1053245.3.1633.peg or 1053245.3.2016.peg

14. Dihydroxy-acid dehydratase (2,3-dihydroxy-3-methylpentanoate) (DHAD2), EC 4.2.1.9
   (R)-2,3-Dihydroxy-3-methylpentanoate => 3-methyl-2-oxopentanoate + Water  (cytosol)
   Genes: 1053245.3.2017.peg

15. Isoleucine Transaminase (ILETA), EC 2.6.1.42
   2-Oxoglutarate + L-isoleucine <=> 3-methyl-2-oxopentanoate + L-glutamate  (cytosol)
   Genes: 1053245.3.1630_18.peg or 1053245.3.2013_18.peg

16. Leucine Transaminase (LEUTA), EC 2.6.1.42, 2.6.1.6, 2.6.1.67
   2-Oxoglutarate + L-leucine <=> 4-methyl-2-oxopentanoate + L-glutamate  (cytosol)
   Genes: 1053245.3.1630_18.peg or 1053245.3.2013_18.peg

17. Valine Transaminase (VALTA), EC 2.6.1.42, 2.6.1.6
   2-Oxoglutarate + L-valine <=> 3-methyl-2-oxobutanoate + L-glutamate  (cytosol)
   Genes: 1053245.3.1630_18.peg or 1053245.3.2013_18.peg

18. 3-methyl-2-oxobutanoate synthase (3MOBS), EC 2.3.3.13, 4.1.3.12
   3-Carboxy-3-hydroxy-4-methylpentanoate + Coenzyme A + proton <=> 3-methyl-2-oxobutanoate + Acetyl-CoA + Water  (cytosol)
   Genes: 1053245.3.1634.peg

19. Valine dehydrogenase (NAD+) (L_VALMOD), EC 1.4.1.23
   Water + Nicotinamide adenine dinucleotide + L-valine <=> 3-methyl-2-oxobutanoate + proton + Nicotinamide adenine dinucleotide - reduced + Ammonium  (cytosol)
   Genes: 1053245.3.4435.peg

20. pyruvatethiamin diphosphate acetaldehydetransferase (ACLS_a), EC 2.2.1.6
   proton + Pyruvate + Thiamine diphosphate => Carbon dioxide + Hydroxy ethyl Thiamin diphosphate  (cytosol)
   Genes: IKI_RS09525 or ((IKI_RS04445 or IKI_RS06305 or WP_000822948.1) and (IKI_RS04440 or IKI_RS06300)) or IKI_RS02010 or (IKI_RS17140 and IKI_RS17135) or (WP_000392597.1 or WP_000095849.1 or WP_000103539.1 or WP_000019908.1) or IKI_RS09525

21. 2-Acetolactate pyruvate-lyase (carboxylating) (ACLS_b), EC 2.2.1.6
   (S)-2-Acetolactate + Thiamine diphosphate <=> Hydroxy ethyl Thiamin diphosphate + Pyruvate  (cytosol)
   Genes: 1053245.3.1631_6.peg or 1053245.3.1632_7.peg or 1053245.3.2014_6.peg or 1053245.3.2015_8.peg

22. acetolactate synthase (ACLS), EC 2.2.1.6
   proton + 2 Pyruvate => (S)-2-Acetolactate + Carbon dioxide  (cytosol)
   Genes: WP_000019908.1 or WP_000103539.1 or WP_000392597.1 or WP_000095849.1

23. (S)-2-Acetolactate isomerase (ALACI), EC 5.4.99.3, 1.1.1.86
   (S)-2-Acetolactate <=> 2-Oxo-3-hydroxyisovalerate  (cytosol)
   Genes: 1053245.3.1633.peg or 1053245.3.2016.peg

24. ketol-acid reductoisomerase (2,3-dihydroxy-3-methylbutanoate) (KARA3), EC 1.1.1.86
   (R)-2,3-Dihydroxy-3-methylbutanoate + Nicotinamide adenine dinucleotide phosphate <=> 2-Oxo-3-hydroxyisovalerate + proton + Nicotinamide adenine dinucleotide phosphate - reduced  (cytosol)
   Genes: 1053245.3.1633.peg or 1053245.3.2016.peg

25. ketol-acid reductoisomerase (2,3-dihydroxy-3-methylbutanoate) (KARA1), EC 1.1.1.86
   (R)-2,3-Dihydroxy-3-methylbutanoate + Nicotinamide adenine dinucleotide phosphate <=> (S)-2-Acetolactate + proton + Nicotinamide adenine dinucleotide phosphate - reduced  (cytosol)
   Genes: 1053245.3.1633.peg or 1053245.3.2016.peg

26. Lipoamide synthase (LPAMS), EC 1.2.4.1
   S-Acetyldihydrolipoamide + Thiamine diphosphate => Hydroxy ethyl Thiamin diphosphate + lipoamide  (cytosol)
   Genes: IKI_RS17135 and IKI_RS17140

27. 3-hydroxyisobutyryl-CoA hydrolase (3HBCOAHL), EC 3.1.2.4
   (S)-3-Hydroxyisobutyryl-CoA + Water => 3-hydroxy-2-methylpropanoate + Coenzyme A + proton  (cytosol)
   Genes: (WP_000138562.1 or IKI_RS08930) or (IKI_RS08930 or WP_000138562.1)

28. 3 hydroxyisobutyrate dehydrogenase (HIBD), EC 1.1.1.31
   3-hydroxy-2-methylpropanoate + Nicotinamide adenine dinucleotide => 2-methyl-3-oxopropanoate + proton + Nicotinamide adenine dinucleotide - reduced  (cytosol)
   Genes: (IKI_RS08915 or WP_000719425.1) or (WP_000486372.1 or IKI_RS22300) or (WP_000719425.1 or IKI_RS08915)

29. methylmalonate-semialdehyde dehydrogenase (MMSAD1), EC 1.2.1.27
   2-methyl-3-oxopropanoate + Coenzyme A + Nicotinamide adenine dinucleotide => Carbon dioxide + Nicotinamide adenine dinucleotide - reduced + Propanoyl-CoA  (cytosol)
   Genes: IKI_RS13315 or IKI_RS08920

30. (S)-2-methylbutanoyl-CoA:oxygen 2,3-oxidoreductase (ACOAD20), EC 1.3.8.1
   2 2-methylbutanoyl-CoA(4-) + O2 => 2 2-methylcrotonoyl-CoA(4-) + 2 Water  (cytosol)
   Genes: IKI_RS08910 or IKI_RS24040 or IKI_RS12575 or IKI_RS24045 or IKI_RS22290

31. 3-Methylbutanoyl-CoA:(acceptor) 2,3-oxidoreductase (ACOAD8), EC 1.3.8.4
   Flavin adenine dinucleotide oxidized + Isovaleryl-CoA <=> 3-methylbut-2-enoyl-CoA(4-) + Flavin adenine dinucleotide reduced  (cytosol)
   Genes: IKI_RS09750

32. Methylcrotonyl-CoA carboxylase (MCCCr), EC 6.4.1.4
   3-methylbut-2-enoyl-CoA(4-) + ATP + Bicarbonate <=> trans-3-methylglutaconyl-CoA(5-) + ADP + proton + hydrogenphosphate  (cytosol)
   Genes: IKI_RS09755 and IKI_RS09775

33. (S)-3-Hydroxy-3-methylglutaryl-CoA hydro-lyase (MGCOAH), EC 4.2.1.18
   Hydroxymethylglutaryl-CoA <=> trans-3-methylglutaconyl-CoA(5-) + Water  (cytosol)
   Genes: IKI_RS09770 or IKI_RS09770

34. acyl-CoA dehydrogenase (Isobutiryl-CoA) (ACOADH2), EC 1.3.8.1
   2 isobutyryl-CoA(4-) + O2 => 2 2-Methylprop-2-enoyl-CoA + 2 Water  (cytosol)
   Genes: IKI_RS24040 or IKI_RS08910 or IKI_RS22290 or IKI_RS24045 or IKI_RS12575

35. (2S)-alpha-Leucine 2,3-aminomutase (ALAM)
   L-leucine <=> (3R)-beta-Leucine  (cytosol)
   Genes: IKI_RS21575 or WP_001004385.1 or WP_000616761.1

36. dihydroxy-acid dehydratase (2,3-dihydroxy-3-methylbutanoate) (DHAD1), EC 4.2.1.9
   (R)-2,3-Dihydroxy-3-methylbutanoate => 3-methyl-2-oxobutanoate + Water  (cytosol)
   Genes: 1053245.3.2017.peg

37. (2R,3S)-3-methylmalate:NAD+ oxidoreductase (IPMD2)
   D-erythro-3-Methylmalate + Nicotinamide adenine dinucleotide => 2-Oxobutanoate + Carbon dioxide + Nicotinamide adenine dinucleotide - reduced  (cytosol)
   Genes: 1053245.3.1635.peg

38. 3-isopropylmalate dehydrogenase (EC 1.1.1.85) (IPMDr)
   3-Carboxy-2-hydroxy-4-methylpentanoate + Nicotinamide adenine dinucleotide <=> 3-Carboxy-4-methyl-2-oxopentanoate + proton + Nicotinamide adenine dinucleotide - reduced  (cytosol)
   Genes: 1053245.3.1635.peg

39. 2-Oxo-4-methyl-3-carboxypentanoate decarboxylation (OMCDC), EC 1.1.1.85
   3-Carboxy-4-methyl-2-oxopentanoate + proton => 4-methyl-2-oxopentanoate + Carbon dioxide  (cytosol)

40. 3-isopropylmalate dehydratase (IPPMIa), EC 4.2.1.33
   3-Carboxy-2-hydroxy-4-methylpentanoate <=> 2-Isopropylmaleate + Water  (cytosol)
   Genes: 1053245.3.1636_15.peg or 1053245.3.1637_16.peg

41. 2-isopropylmalate hydratase (IPPMIb), EC 4.2.1.33
   2-Isopropylmaleate + Water <=> 3-Carboxy-3-hydroxy-4-methylpentanoate  (cytosol)
   Genes: 1053245.3.1636_15.peg or 1053245.3.1637_16.peg

42. L-leucine:NAD+ oxidoreductase(deaminating) irreversible (LLEUD)
   Water + L-leucine + Nicotinamide adenine dinucleotide => 4-methyl-2-oxopentanoate + proton + Nicotinamide adenine dinucleotide - reduced + Ammonium  (cytosol)
   Genes: 1053245.3.4435.peg

43. ile-L[c]:nad[c]+ oxidoreductase(deaminating) irreversible (L_ILE3MRi)
   Water + L-isoleucine + Nicotinamide adenine dinucleotide => 3-methyl-2-oxopentanoate + proton + Nicotinamide adenine dinucleotide - reduced + Ammonium  (cytosol)
   Genes: 1053245.3.4435.peg

44. 2-Methylacetyl-CoA thiolase (MACCOAT), EC 2.3.1.16
   2-methylacetoacetyl-CoA(4-) + Coenzyme A => Acetyl-CoA + Propanoyl-CoA  (cytosol)
   Genes: IKI_RS24055 or (IKI_RS14935 or IKI_RS22295 or IKI_RS17410)

45. (2R,3S)-2-methylmalyl-CoA hydro-lyase (2-methylfumaryl-CoA-forming) (MMCOAHL)
   L-erythro-3-Methylmalyl-CoA <=> Water + proton + Mesaconyl-CoA  (cytosol)
   Genes: IKI_RS19885 or WP_000454188.1 or WP_000025016.1 or WP_000776365.1 or WP_000914174.1 or WP_000911298.1

46. methylmalonate-semialdehyde dehydrogenase (malonic semialdehyde) (MMSAD3), EC 1.2.1.27
   Coenzyme A + 3-oxopropanoate + Nicotinamide adenine dinucleotide => Acetyl-CoA + Carbon dioxide + Nicotinamide adenine dinucleotide - reduced  (cytosol)
   Genes: IKI_RS13315 or IKI_RS08920

Genes: WP_000861155.1, WP_001151721.1, IKI_RS06310, IKI_RS04450, IKI_RS18090, WP_000138562.1, IKI_RS08930, IKI_RS18100, IKI_RS18095, 1053245.3.1634.peg, 1053245.3.1631_6.peg, 1053245.3.1632_7.peg, 1053245.3.2014_6.peg, 1053245.3.2015_8.peg, WP_000019908.1, WP_000103539.1, WP_000392597.1, WP_000095849.1, IKI_RS09525, IKI_RS04445, IKI_RS06305, WP_000822948.1, IKI_RS04440, IKI_RS06300, IKI_RS02010, IKI_RS17140, IKI_RS17135, IKI_RS08910, IKI_RS24040, IKI_RS12575, IKI_RS24045, IKI_RS22290, IKI_RS09750, 1053245.3.1633.peg, 1053245.3.2016.peg, IKI_RS21575, WP_001004385.1, WP_000616761.1, 1053245.3.2017.peg, IKI_RS08915, WP_000719425.1, WP_000486372.1, IKI_RS22300, 1053245.3.1630_18.peg, 1053245.3.2013_18.peg, 1053245.3.1635.peg, 1053245.3.1636_15.peg, 1053245.3.1637_16.peg, 1053245.3.4435.peg, IKI_RS24055, IKI_RS14935, IKI_RS22295, IKI_RS17410, IKI_RS09755, IKI_RS09775, IKI_RS09770, IKI_RS19885, WP_000454188.1, WP_000025016.1, WP_000776365.1, WP_000914174.1, WP_000911298.1, IKI_RS13315, IKI_RS08920